One subsystem of AGORA2 Enterococcus faecalis Fly 2, a genome-scale metabolic model of Enterococcus faecalis Fly 2, version 2.01: 7 reactions and 6 genes.

- D-Fructose 1-phosphate <=> Dihydroxyacetone phosphate + D-Glyceraldehyde in the cytosol. D-Fructose 1-Phosphate D-Glyceraldehyde-3-Phosphate-Lyase (EC 4.1.2.13), encoded by WOC_RS08185.
- ATP + D-Mannose => ADP + H+ + D-Mannose 6-phosphate in the cytosol. Hexokinase (D-Mannose:ATP) (EC 2.7.1.1, 2.7.1.7), no gene assigned.
- D-Mannose 6-phosphate <=> D-Fructose 6-phosphate in the cytosol. Mannose-6-Phosphate Isomerase (EC 5.3.1.8), encoded by WOC_RS13260.
- D-Mannitol 1-phosphate + NAD+ <=> D-Fructose 6-phosphate + H+ + NADH in the cytosol. mannitol-1-phosphate 5-dehydrogenase (EC 1.1.1.17), encoded by WOC_RS05095.
- NAD+ + D-Sorbitol 6-phosphate <=> D-Fructose 6-phosphate + H+ + NADH in the cytosol. sorbitol-6-phosphate dehydrogenase (EC 1.1.1.140), encoded by WOC_RS03135.
- D-Mannose 1-phosphate <=> D-Mannose 6-phosphate in the cytosol. Phosphomannomutase (EC 5.4.2.8), encoded by WOC_RS12660.
- ATP + D-Fructose => ADP + D-Fructose 6-phosphate + H+ in the cytosol. Hexokinase (D-Fructose:ATP) (EC 2.7.1.1, 2.7.1.4), encoded by WOC_RS08240.

Genes: WOC_RS08185, WOC_RS08240, WOC_RS05095, WOC_RS13260, WOC_RS12660, WOC_RS03135

Subsystem: Fructose and mannose metabolism